methylglyoxal degradation I in Diaphorobacter nitroreducens
Subsystem of Diaphorobacter-nitroreducens (paromita98/RECONSTRUCTION-OF-GENOME-SCALE-METABOLIC-MODEL), a genome-scale metabolic model of Diaphorobacter nitroreducens. It holds 3 reactions and 2 genes.

- H2O + (R)-S-Lactoylglutathione -> H+ + D-Lactate + GSH in the cytosol. (R)-S-Lactoylglutathione hydrolase (EC 3.1.2.6, 3.1.2.8), encoded by NZ_CP016278_1_738994_738218.
- (R)-S-Lactoylglutathione <-> 2-Oxopropanal + GSH in the cytosol. (R)-S-Lactoylglutathione methylglyoxal-lyase (isomerizing) (EC 4.4.1.5), encoded by NZ_CP016278_1_1050040_1049636.
- H2O + S-(2-Hydroxyacyl)glutathione -> GSH + 2-Hydroxy carboxylate in the cytosol. S-(2-Hydroxyacyl)glutathione hydrolase (EC 3.1.2.6, 3.1.2.8), encoded by NZ_CP016278_1_738994_738218.